grixazone biosynthesis in an organism or community that the file does not name
Subsystem of Generated from BioCyc Pathway/Genome Database (bernardnguyen/RetSynth), a genome-scale metabolic model of an organism or community that the file does not name. It holds 7 reactions and 5 genes.

1. RXN-13865, EC 4.1.2.56
   L-aspartate-semialdehyde + glycerone phosphate → 2-amino-4,5-dihydroxy-6-oxo-7-(phosphooxy)heptanoate  (CCO-CYTOSOL)
   Genes: G-15468

2. RXN-13866, EC 4.1.99.20
   2-amino-4,5-dihydroxy-6-oxo-7-(phosphooxy)heptanoate → H+ + 3-amino-4-hydroxybenzoate + phosphate + 2 H2O  (CCO-CYTOSOL)
   Genes: G-15469

3. 3-amino-4-hydroxybenzoate:N-acetyl-L-cysteine:oxygen oxidoreductase, EC 1.10.3.15
   2 3-amino-4-hydroxybenzoate + N-acetyl-L-cysteine + 2 oxygen + H+ → grixazone B + 4 H2O + CO2  (CCO-CYTOSOL)
   Genes: G-9369

4. RXN-13867-CPD-14873/ATP/NADH/PROTON//CPD-7367/AMP/NAD/PPI.48.
   3-amino-4-hydroxybenzoate + ATP + NADH + H+ → 3-amino-4-hydroxybenzaldehyde + AMP + NAD+ + diphosphate  (CCO-CYTOSOL)
   Genes: G-15471 and G-15470

5. RXN-13868, EC 1.10.3.15
   2 3-amino-4-hydroxybenzaldehyde + N-acetyl-L-cysteine + 2 oxygen → grixazone A + 3 H2O + formate + H+  (CCO-CYTOSOL)
   Genes: G-9369

6. grixazone B synthase
   grixazone A + NAD+ + H2O → grixazone B + NADH + 2 H+  (CCO-CYTOSOL)

7. RXN-13867-CPD-14873/ATP/NADPH/PROTON//CPD-7367/AMP/NADP/PPI.50.
   3-amino-4-hydroxybenzoate + ATP + NADPH + H+ → 3-amino-4-hydroxybenzaldehyde + AMP + NADP+ + diphosphate  (CCO-CYTOSOL)
   Genes: G-15471 and G-15470